One subsystem of GCF_002814255.1 (pascalaldo/bigg_models_data), a genome-scale metabolic model of an organism or community that the file does not name: 25 reactions and 39 genes.
The model file names no subsystems; reactions are grouped by the subsystem or pathway that their identifiers have in BiGG, VMH, KEGG or MetaCyc, so a group may be only a fragment of its pathway.

1. 6-phospho-beta-glucosidase, EC 3.2.1.86
   H2O + Salicin 6-phosphate <-> 2-(Hydroxymethyl)phenol + D-Glucose 6-phosphate  (cytosol)
   Genes: CLOINNGCF_002814255_14390

2. Glucose-6-phosphate phosphatase, EC 3.1.3.58, 3.1.3.9
   D-Glucose 6-phosphate + H2O -> D-Glucose + Phosphate  (cytosol)
   Genes: CLOINNGCF_002814255_02405 or CLOINNGCF_002814255_16605 or CLOINNGCF_002814255_18735 or CLOINNGCF_002814255_19580

3. Aldose 1-epimerase (glucose)
   D-Glucose (glc__bD_c) <-> D-Glucose (glc__D_c)  (cytosol)
   Genes: CLOINNGCF_002814255_10350

4. GalMr_2
   Alpha D-glucose <-> D-Glucose  (cytosol)
   Genes: CLOINNGCF_002814255_20815

5. Hexokinase (D-glucose:ATP), EC 2.7.1.1, 2.7.1.2
   ATP + D-Glucose -> ADP + D-Glucose 6-phosphate + H+  (cytosol)
   Genes: CLOINNGCF_002814255_02340 or CLOINNGCF_002814255_19665

6. Glucose-6-phosphate isomerase, EC 5.3.1.9
   D-Glucose 6-phosphate <-> D-Fructose 6-phosphate  (cytosol)
   Genes: CLOINNGCF_002814255_01405 or CLOINNGCF_002814255_10570

7. Glucose 6 phosphate isomerase, EC 5.3.1.9
   Beta D glucose 6 phosphate <-> D-Fructose 6-phosphate  (cytosol)
   Genes: CLOINNGCF_002814255_01405

8. Phosphofructokinase, EC 2.7.1.11
   ATP + D-Fructose 6-phosphate -> ADP + D-Fructose 1,6-bisphosphate + H+  (cytosol)
   Genes: CLOINNGCF_002814255_02275 or CLOINNGCF_002814255_19900

9. Fructose-bisphosphate aldolase, EC 4.1.2.13
   D-Fructose 1,6-bisphosphate <-> Dihydroxyacetone phosphate + Glyceraldehyde 3-phosphate  (cytosol)
   Genes: CLOINNGCF_002814255_05460 or CLOINNGCF_002814255_14205 or CLOINNGCF_002814255_14375 or CLOINNGCF_002814255_14525 or CLOINNGCF_002814255_16055 or CLOINNGCF_002814255_17590 or CLOINNGCF_002814255_17945 or CLOINNGCF_002814255_18000

10. Triose-phosphate isomerase, EC 5.3.1.1
   Dihydroxyacetone phosphate <-> Glyceraldehyde 3-phosphate  (cytosol)
   Genes: CLOINNGCF_002814255_17730 or CLOINNGCF_002814255_17735

11. Glyceraldehyde-3-phosphate dehydrogenase, EC 1.2.1.12, 1.2.1.59
   Glyceraldehyde 3-phosphate + NAD+ + Phosphate <-> 3-Phospho-D-glyceroyl phosphate + H+ + NADH  (cytosol)
   Genes: CLOINNGCF_002814255_12025

12. Glyceraldehyde-3-phosphate dehydrogenase (NAD(P)+) (phosphorylating), EC 1.2.1.13, 1.2.1.59
   3-Phospho-D-glyceroyl phosphate + H+ + NADPH -> Glyceraldehyde 3-phosphate + NADP+ + Phosphate  (cytosol)
   Genes: CLOINNGCF_002814255_12025

13. Phosphoglycerate kinase, EC 2.7.2.3
   3-Phospho-D-glycerate + ATP <-> 3-Phospho-D-glyceroyl phosphate + ADP  (cytosol)
   Genes: CLOINNGCF_002814255_17730

14. Fructose-bisphosphatase, EC 3.1.3.11
   D-Fructose 1,6-bisphosphate + H2O -> D-Fructose 6-phosphate + Phosphate  (cytosol)
   Genes: CLOINNGCF_002814255_20840

15. Glucose-6-phosphateisomerase,glycosome
   Alpha-D-glucose 6 phosphate <-> D-Fructose 6-phosphate  (cytosol)
   Genes: CLOINNGCF_002814255_01405

16. Enolase, EC 4.2.1.11
   D-Glycerate 2-phosphate <-> H2O + Phosphoenolpyruvate  (cytosol)
   Genes: CLOINNGCF_002814255_11965

17. Pyruvate kinase, EC 2.7.1.40
   ADP + H+ + Phosphoenolpyruvate -> ATP + Pyruvate  (cytosol)
   Genes: CLOINNGCF_002814255_02280 or CLOINNGCF_002814255_03965

18. L-lactate dehydrogenase, EC 1.1.1.27
   L-Lactate + NAD+ <-> H+ + NADH + Pyruvate  (cytosol)
   Genes: CLOINNGCF_002814255_08820

19. Pyruvate-ferredoxin oxidoreductase, EC 1.2.7.1, 1.2.7.11
   CoA + 2 Oxidized ferredoxin + Pyruvate -> Acetyl-CoA + CO2 + 2 Reduced ferredoxin + H+  (cytosol)
   Genes: CLOINNGCF_002814255_20945

20. Glucose-1-phosphatase, EC 3.1.3.10
   D-Glucose 1-phosphate + H2O -> D-Glucose + Phosphate  (cytosol)
   Genes: CLOINNGCF_002814255_07090 or CLOINNGCF_002814255_18735 or CLOINNGCF_002814255_20840

21. Glucose-1-phosphate adenylyltransferase, EC 2.7.7.27
   ATP + D-Glucose 1-phosphate + H+ -> ADPglucose + Diphosphate  (cytosol)
   Genes: CLOINNGCF_002814255_00760 or CLOINNGCF_002814255_17465 or CLOINNGCF_002814255_17470 or (CLOINNGCF_002814255_17465 and CLOINNGCF_002814255_17470)

22. Glucokinase/hexokinase (glc-A)
   ATP + Alpha D-glucose -> ADP + Alpha-D-glucose 6 phosphate + H+  (cytosol)
   Genes: CLOINNGCF_002814255_19665

23. Phosphoglycerate mutase, EC 5.4.2.1, 5.4.2.11, 5.4.2.12
   D-Glycerate 2-phosphate <-> 3-Phospho-D-glycerate  (cytosol)
   Genes: CLOINNGCF_002814255_01580 or CLOINNGCF_002814255_14255 or CLOINNGCF_002814255_16365 or CLOINNGCF_002814255_19705

24. 1,4-alpha-glucan branching enzyme (glycogen -> bglycogen), EC 2.4.1.18
   Glycogen C6H10O5 -> Branching glycogen  (cytosol)
   Genes: CLOINNGCF_002814255_12310

25. Glycogen debranching enzyme (bglycogen -> glycogen), EC 2.4.1.18
   Branching glycogen -> Glycogen C6H10O5  (cytosol)

Subsystem: Glycolysis / Gluconeogenesis